Model Exported from COBRA Toolbox (emilpaulitz/PCM): MetaCyc:gamma-glutamyl cycle (plant pathway)
Organism: an organism or community that the file does not name
4 reactions and 4 genes.

1. L-cysteinylglycine dipeptidase, EC 3.4.11.1, 3.4.11.2, 3.4.11.23, 3.4.13.-
   H2O, water + Cys-Gly + 0.143914 prot_Q8RX72 -> Glycine + Cysteine  (chloroplast)
   Genes: At4g30910
   Note: Imported from aragem model, gpr from Uniprot

2. gamma-L-glutamyl-L-cysteine:glycine ligase (ADP-forming), EC 6.3.2.3
   Adenosine 5-triphosphate + Glycine + gamma-L-Glutamyl-L-cysteine + 1.06773 prot_P46416 -> Adenosine 5-diphosphate + Orthophosphate + Glutathione + 2 H+, proton  (chloroplast)
   Genes: At5g27380
   Note: Imported from aragem model, gpr from Uniprot

3. L-glutamate:L-cysteine gamma-ligase (ADP-forming), EC 6.3.2.2
   Adenosine 5-triphosphate + Glutamate + Cysteine + 2.0498 prot_G01127 -> Adenosine 5-diphosphate + Orthophosphate + gamma-L-Glutamyl-L-cysteine  (chloroplast)
   Genes: ATTanz_1_4G30140

4. L-cysteinylglycine dipeptidase, EC 3.4.11.1, 3.4.11.2, 3.4.11.23, 3.4.13.-
   H2O, water + Cys-Gly + 0.143954 prot_Q944P7 -> Glycine + Cysteine  (chloroplast)
   Genes: At4g30920
   Note: Imported from aragem model, gpr from Uniprot

Genes: At5g27380, ATTanz_1_4G30140, At4g30910, At4g30920